Microcystis_aeruginosa_PCC_7005_net_KBase_model (jackmeersman/ComputationalBiologyResearch): Ubiquinone and other terpenoid-quinone biosynthesis
Organism: Microcystis aeruginosa PCC 7005
18 reactions and 23 genes.
The model file names no subsystems; reactions are grouped by the subsystem or pathway that their identifiers have in BiGG, VMH, KEGG or MetaCyc, so a group may be only a fragment of its pathway.

reaction | equation | compartment | EC | gene rule | PMID
rxn04673 | 1-4-Dihydroxy-2-naphthoate + Phytyl diphosphate -> CO2 + PPi + 2 H+ + Demethylphylloquinone | cytosol_0 | 2.5.1.- | kb|g.215702.CDS.3552 | -
rxn04674 | S-Adenosyl-L-methionine + Demethylphylloquinone -> S-Adenosyl-homocysteine + H+ + Vitamin K1 | cytosol_0 | 2.1.1.163 | ((kb|g.215702.CDS.2404)) or ((kb|g.215702.CDS.524 or kb|g.215702.CDS.2404)) | -
rxn03397_c0 | S-Adenosyl-L-methionine + 2-Octaprenyl-6-methoxy-1,4-benzoquinone -> S-Adenosyl-homocysteine + H+ + 2-Octaprenyl-3-methyl-6-methoxy-1,4-benzoquinone | cytosol_0 | 2.1.1.201 | kb|g.215702.CDS.2404 | -
2 Octaprenyl 3 methyl 6 methoxy 1 4 benzoquinone NADPH2 oxygen oxidoreductase | H+ + NADPH + 2-Octaprenyl-3-methyl-6-methoxy-1,4-benzoquinone + O2 -> H2O + 2-Octaprenyl-3-methyl-5-hydroxy-6-methoxy-1,4-benzoquinone + NADP | cytosol_0 | 1.14.13.- | unknown gene | -
3-demethylubiquinone-9 3-o-methyltransferase | S-Adenosyl-L-methionine + 2-Octaprenyl-3-methyl-5-hydroxy-6-methoxy-1,4-benzoquinone -> S-Adenosyl-homocysteine + H+ + Ubiquinone-8 | cytosol_0 | 2.1.1.64 | unknown gene | -
L-Tyrosine:2-oxoglutarate aminotransferase | 2-Oxoglutarate + L-Tyrosine <-> L-Glutamate + p-hydroxyphenylpyruvate | cytosol_0 | 2.6.1.1, 2.6.1.5, 2.6.1.57 | ((kb|g.215702.CDS.3369 or kb|g.215702.CDS.834 or kb|g.215702.CDS.666 or kb|g.215702.CDS.2704 or kb|g.215702.CDS.784 or kb|g.215702.CDS.976)) or ((kb|g.215702.CDS.3245 or kb|g.215702.CDS.2341)) | -
4 Hydroxyphenylpyruvate oxygen oxidoreductase hydroxylating decarboxylating | O2 + p-hydroxyphenylpyruvate <-> CO2 + Homogentisate | cytosol_0 | 1.13.11.27 | ((kb|g.215702.CDS.3908)) or ((kb|g.215702.CDS.3908)) | -
Chorismate hydroxymutase | Chorismate <-> Isochorismate | cytosol_0 | 5.4.4.2, 5.4.99.6 | ((kb|g.215702.CDS.4856)) or ((kb|g.215702.CDS.4856)) or ((kb|g.215702.CDS.4856)) | -
2 succinyl 5 enolpyruvyl 6 hydroxy 3 cyclohexene 1 carboxylate synthase | 2-Oxoglutarate + H+ + Isochorismate -> CO2 + 2-Succinyl-5-enolpyruvyl-6-hydroxy-3-cyclohexene-1-carboxylate | cytosol_0 | 2.2.1.9 | kb|g.215702.CDS.482 | -
2-succinyl-6-hydroxy-2,4-cyclohexadiene-1-carboxylate synthase | 2-Succinyl-5-enolpyruvyl-6-hydroxy-3-cyclohexene-1-carboxylate -> Pyruvate + SHCHC | cytosol_0 | 4.2.99.20 | unknown gene | -
1R 6R 6 hydroxy 2 succinylcyclohexa 2 4 diene 1 carboxylate hydrolyase 2 succinylbenzoate forming | SHCHC -> H2O + Succinylbenzoate | cytosol_0 | 4.2.1.113 | kb|g.215702.CDS.3406 | -
O-Succinylbenzoate:CoA ligase (AMP-forming) | ATP + CoA + Succinylbenzoate -> PPi + AMP + H+ + Succinylbenzoyl-CoA | cytosol_0 | 6.2.1.26 | kb|g.215702.CDS.3046 | -
4 2 carboxyphenyl 4 oxobutanoyl CoA dehydratase cyclizing | H+ + Succinylbenzoyl-CoA -> H2O + 1,4-Dihydroxy-2-naphthoyl-CoA | cytosol_0 | 4.1.3.36 | kb|g.215702.CDS.4755 | -
chorismate pyruvate-lyase (4-hydroxybenzoate-forming) | Chorismate -> 4-Hydroxybenzoate + Pyruvate | cytosol_0 | 4.1.3.40 | unknown gene | -
all trans octaprenyl diphosphate 4 hydroxybenzoate 3 octaprenyltransferase | 4-Hydroxybenzoate + Farnesylfarnesylgeraniol -> PPi + 3-Octaprenyl-4-hydroxybenzoate + H+ | cytosol_0 | 2.5.1.-, 2.5.1.39 | unknown gene | -
3 octaprenyl 4 hydroxybenzoate carboxy lyase | H+ + 3-Octaprenyl-4-hydroxybenzoate -> CO2 + 2-Octaprenylphenol | cytosol_0 | 4.1.1.- | ((kb|g.215702.CDS.623)) or ((kb|g.215702.CDS.4690)) | -
rxn03394 | NADPH + O2 + H+ + 2-Octaprenylphenol -> H2O + NADP + 2-Octaprenyl-6-hydroxyphenol | cytosol_0 | 1.14.13.- | kb|g.215702.CDS.1318 or kb|g.215702.CDS.2215 or kb|g.215702.CDS.51 or kb|g.215702.CDS.1252 | -
S adenosyl L methionine 3 all trans octaprenylbenzene 1 2 diol 2 O methyltransferase | S-Adenosyl-L-methionine + 2-Octaprenyl-6-hydroxyphenol -> H+ + 2-Octaprenyl-6-methoxyphenol + S-Adenosyl-homocysteine | cytosol_0 | 2.1.1.222 | unknown gene | -